ecoli_k12-draft (kshitijtandon/fisabio-gapseq-workshop): adenine and adenosine salvage III
Organism: an organism or community that the file does not name
20 reactions and 8 genes.

reaction | equation | compartment | EC | gene rule | PMID
Adenosine aminohydrolase | H2O + H+ + Adenosine => NH3 + Inosine | cytosol | 3.5.4.4 | NP_416140.1 | -
inosine:phosphate alpha-D-ribosyltransferase | Phosphate + Inosine <=> Ribose 1-phosphate + HYXN | cytosol | 2.4.2.1 | NP_416902.1 or NP_417084.1 or NP_418801.1 | -
IMP:diphosphate phospho-D-ribosyltransferase | PRPP + HYXN => PPi + H+ + IMP | cytosol | 2.4.2.8 | NP_414667.4 | -
Deoxyinosine:orthophosphate ribosyltransferase | Phosphate + Deoxyinosine <=> HYXN + deoxyribose-1-phosphate | cytosol | 2.4.2.1 | NP_416902.1 or NP_417084.1 or NP_418799.1 or NP_418801.1 | -
Deoxyguanosine:orthophosphate ribosyltransferase | Phosphate + Deoxyguanosine <=> Guanine + deoxyribose-1-phosphate | cytosol | 2.4.2.1 | NP_416902.1 or NP_417084.1 or NP_418799.1 or NP_418801.1 | -
GMP:diphosphate 5-phospho-alpha-D-ribosyltransferase | PRPP + Guanine => PPi + H+ + GMP | cytosol | 2.4.2.22 | NP_414667.4 or NP_414773.1 or NP_415002.1 | -
guanosine:phosphate alpha-D-ribosyltransferase | Phosphate + Guanosine <=> Ribose 1-phosphate + Guanine | cytosol | 2.4.2.1 | NP_416902.1 or NP_417084.1 or NP_418801.1 | -
Adenosine:phosphate alpha-D-ribosyltransferase | Phosphate + Adenosine <=> Adenine + Ribose 1-phosphate | cytosol | 2.4.2.1 | NP_416902.1 or NP_417084.1 or NP_418801.1 | -
AMP:diphosphate phospho-D-ribosyltransferase | Adenine + PRPP => PPi + H+ + AMP | cytosol | 2.4.2.7 | NP_414667.4 or NP_415002.1 | -
Deoxyadenosine:orthophosphate ribosyltransferase | Phosphate + Deoxyadenosine <=> Adenine + deoxyribose-1-phosphate | cytosol | 2.4.2.1 | NP_416902.1 or NP_417084.1 or NP_418801.1 | -
deoxyuridine:orthophosphate 2-deoxy-D-ribosyltransferase | Phosphate + Deoxyuridine <=> Uracil + deoxyribose-1-phosphate | cytosol | 2.4.2.1 | NP_416902.1 or NP_417084.1 or NP_418799.1 or NP_418801.1 | -
purine-nucleoside:phosphate ribosyltransferase | Phosphate + Nebularine <=> Ribose 1-phosphate + Purine | cytosol | 2.4.2.1 | NP_416902.1 or NP_417084.1 or NP_418801.1 | -
N-Ribosylnicotinamide:orthophosphate ribosyltransferase | Phosphate + N-Ribosylnicotinamide => H+ + Ribose 1-phosphate + Nicotinamide | cytosol | 2.4.2.1 | NP_416902.1 or NP_417084.1 or NP_418801.1 | -
Nicotinate D-ribonucleoside:orthophosphate ribosyltransferase | Phosphate + Nicotinate D-ribonucleoside => H+ + Ribose 1-phosphate + Niacin | cytosol | 2.4.2.1 | NP_416902.1 or NP_417084.1 or NP_418801.1 | -
Xanthosine:orthophosphate ribosyltransferase | Phosphate + Xanthosine => Ribose 1-phosphate + XAN | cytosol | 2.4.2.1 | NP_416902.1 or NP_417084.1 or NP_418801.1 | -
XMP:pyrophosphate phosphoribosyltransferase | PRPP + XAN => PPi + H+ + XMP | cytosol | 2.4.2.22 | NP_414667.4 or NP_414773.1 | -
Deoxyadenosine aminohydrolase | H2O + H+ + Deoxyadenosine => NH3 + Deoxyinosine | cytosol | 3.5.4.4 | NP_416140.1 | -
6-thioinosine 5'-monophosphate:diphosphate phospho-D-ribosyltransferase | PRPP + Mercaptopurine <=> PPi + 6-Thioinosine 5'-monophosphate | cytosol | 2.4.2.8 | NP_414667.4 | -
6-methylthiopurine 5'-monophosphate ribonucleotide:diphosphate phospho-D-ribosyltransferase | PRPP + 6-Methylmercaptopurine => PPi + 6-Methylthioinosine-5'-monophosphate | cytosol | 2.4.2.8 | NP_414667.4 | -
6-thioguanosine monophosphate:diphosphate phospho-D-ribosyltransferase | PRPP + Thioguanine <=> PPi + 6-Thioguanosine monophosphate | cytosol | 2.4.2.8 | NP_414667.4 | -